One subsystem of 241209_NGAM_coef_update_GAM (AzizBenA/iABA974_SoF1_GEM), a genome-scale metabolic model of an organism or community that the file does not name: 6 reactions and 8 genes.
The model file names no subsystems; reactions are grouped by the subsystem or pathway that their identifiers have in BiGG, VMH, KEGG or MetaCyc, so a group may be only a fragment of its pathway.

- Hydrogen peroxide + Reduced thioredoxin → 2 H2O + Oxidized thioredoxin in the cytosol. Hydrogen peroxide reductase (thioredoxin) (EC 1.11.1.15, 1.11.1.16), encoded by AAFOLC_06665 or AAFOLC_06860 or AAFOLC_18240 or (AAFOLC_05110 and AAFOLC_17310) or (AAFOLC_06665 and AAFOLC_06860) or (AAFOLC_06860 and AAFOLC_17310) or (AAFOLC_17310 and AAFOLC_18240).
- GcvH N6-(lipoyl)lysine + Glycine + H+ → CO2 + S-Aminomethyldihydrolipoylprotein (gcvH) in the cytosol. Glycine-cleavage complex, encoded by AAFOLC_02455 and AAFOLC_02470.
- S-Aminomethyldihydrolipoylprotein (gcvH) + 5,6,7,8-Tetrahydrofolate → Dihydrolipolprotein (gcvH) + 5,10-Methylenetetrahydrofolate + Ammonium in the cytosol. Glycine cleavage complex, encoded by AAFOLC_02455.
- Dihydrolipolprotein (gcvH) + Nicotinamide adenine dinucleotide ⇌ GcvH N6-(lipoyl)lysine + H+ + Nicotinamide adenine dinucleotide - reduced in the cytosol. Glycine-cleavage complex, encoded by AAFOLC_02455.
- N-Lipoyl gcvh-L protein + Nicotinamide adenine dinucleotide + H+ → N-Lipoyl ADP-ribose gcvh-L protein + Nicotinamide in the cytosol. GcvH-L complex ADP ribosylation, no gene assigned.
- N-Lipoyl ADP-ribose gcvh-L protein + H2O → ADPribose + N-Lipoyl gcvh-L protein + 2 H+ in the cytosol. GcvH-L complex reverse ADP ribosylation, encoded by AAFOLC_03355.

Subsystem: Cofactor and Prosthetic Group Metabolism